AGORA2 Klebsiella pneumoniae subsp pneumoniae ST512 K30BO, a genome-scale metabolic model of Klebsiella pneumoniae subsp pneumoniae ST512 K30BO: subsystems with one or two reactions
Reactions are grouped by the subsystem they have in other AGORA2 strains.

Biosynthesis of 12-, 14- and 16-membered macrolides
1. 10-deoxymethymycin,reduced ferredoxin:oxygen oxidoreductase (methymycin-forming)
   10-Deoxymethymycin + H+ + NADPH + O2 => H2O + Methymycin + NADP+  (cytoplasm)
   Genes: WP_004151384.1
2. 10-deoxymethymycin,reduced ferredoxin:oxygen oxidoreductase (neomethymycin-forming)
   10-Deoxymethymycin + H+ + NADPH + O2 => H2O + NADP+ + Neomethymycin  (cytoplasm)
   Genes: WP_004151384.1

Polycyclic aromatic hydrocarbon degradation
1. Salicylate hydroxylase (EC 1.14.13.1)
   1-Hydroxy-2-naphthoate + 2 H+ + NADH + O2 => 1,2-Naphthalenediol + CO2 + H2O + NAD+  (cytoplasm)
   Genes: BN18_RS15045
2. salicylate,NADH:oxygen oxidoreductase (1-hydroxylating, decarboxylating), EC 1.14.13.1
   H+ + NADH + O2 + Salicylic acid, o-Hydroxybenzoic acid => Catechol + CO2 + H2O + NAD+  (cytoplasm)
   Genes: BN18_RS15045

Toluene degradation
1. (3S)-3-Hydroxyacyl-CoA:NAD+ oxidoreductase
   (Hydroxymethylphenyl)succinyl-CoA + NAD+ <=> Benzoylsuccinyl-CoA + H+ + NADH  (cytoplasm)
   Genes: BN18_RS08880 or BN18_RS07940 or WP_071526697.1 or BN18_RS11760
2. 4-Carboxymethyl-4-methylbut-2-en-1,4-olide methylmutase
   4-Methylmuconolactone <=> 3-Methylmuconolactone  (cytoplasm)
   Genes: WP_004151322.1

Carbon fixation pathways in prokaryotes
1. 3-Hydroxypropionyl-CoA hydro-lyase
   3-hydroxypropanoyl-CoA(4-) <=> H2O + acryloyl-CoA(4-)  (cytoplasm)
   Genes: BN18_RS11760 or BN18_RS08880 or WP_002911425.1 or BN18_RS21770

alpha-Linolenic acid metabolism
1. 8-[(1R,2R)-3-oxo-2-{(Z)-pent-2-enyl}cyclopentyl]octanoate:NADP+ 4-oxidoreductase
   8-[(1R,2R)-3-Oxo-2-{(Z)-pent-2-enyl}cyclopentyl]octanoate + NADP+ <=> 9(S),13(S)-12-Oxo-PDA + H+ + NADPH  (cytoplasm)
   Genes: WP_002902287.1

Tropane, piperidine and pyridine alkaloid biosynthesis
1. 2-Aminoadipate 6-semialdehyde, EC 1.2.1.31, 1.4.1.18
   L-allysine => H2O + H+ + 1-piperideine-6-carboxylate  (cytoplasm)
   Genes: BN18_RS01060

Glycine, serine and threonine metabolism
1. 2-Aminobut-2-enoate aminohydrolase (spontaneous)
   2-Aminobut-2-enoate + H2O <=> 2-Oxobutanoate + Ammonium  (cytoplasm)
   Genes: BN18_RS22020

Ether lipid metabolism
1. Acyl-CoA:1-O-alk-1-enyl-glycero-3-phosphocholine 2-O-acyltransferase
   Acyl coenzyme A + 1-Alkenylglycerophosphocholine <=> Choline plasmalogen + CoA + H+  (cytoplasm)
   Genes: WP_002922462.1

Stilbene, coumarine and lignin synthesis
1. Beta-D-Glucosyl-2-Coumarinate Glucohydrolase, EC 3.2.1.21
   cis-beta-D-Glucosyl-2-hydroxycinnamate + H2O => cis-2-coumarate + D-glucose + H+  (cytoplasm)
   Genes: BN18_RS17965

Atrazine degradation
1. biuret amidohydrolase
   Biuret + H2O <=> Allophanate + Ammonium  (cytoplasm)
   Genes: BN18_RS15570 or WP_002919144.1
2. Biuret amidohydrolase
   Biuret + H2O + H+ <=> CO2 + Ammonium + Urea  (cytoplasm)
   Genes: BN18_RS15570 or WP_002919144.1

Transport, extracellular
1. Benzamide diffusion extracellular to periplasm
   Benzamide [extracellular] <=> Benzamide [periplasm]

C5-branched dibasic acid metabolism
1. (3S)-citryl-CoA oxaloacetate-lyase (acetyl-CoA-forming)
   (3S)-Citryl-CoA <=> Acetyl-CoA + H+ + Oxaloacetate  (cytoplasm)
   Genes: BN18_RS13630 or WP_002900669.1

Oxidative phosphorylation
1. Cytochrome c peroxidase, EC 1.11.1.5
   2 Ferrocytochrome C + Hydrogen peroxide + 2 H+ => 2 Ferricytochrome c + 2 H2O  (cytoplasm)
   Genes: WP_002904972.1
2. Inorganic Diphosphatase, EC 3.6.1.1
   H2O + Diphosphate => H+ + 2 phosphate  (cytoplasm)
   Genes: BN18_RS00020 or BN18_RS13415 or WP_002886766.1 or WP_002916848.1

Cyanoamino acid metabolism
1. Cyanoglycoside glucohydrolase
   Cyanoglucoside + H2O <=> Cyanohydrin + D-glucose  (cytoplasm)
   Genes: BN18_RS17965
2. (Z)-phenylacetaldehyde-oxime hydro-lyase
   (Z)-Phenylacetaldehyde oxime <=> Benzyl cyanide + H2O  (cytoplasm)
   Genes: WP_002910887.1 or BN18_RS02430 or BN18_RS10765 or WP_002884943.1

Biosynthesis of siderophore group nonribosomal peptides
1. isochorismatase, EC 3.3.2.1
   H2O + Isochorismate => 2,3-Dihydro-2,3-dihydroxybenzoate + Pyruvate  (cytoplasm)
   Genes: BN18_RS09595 or BN18_RS18565 or WP_002893884.1 or WP_002890202.1
2. 2,3-dihydro-2,3-dihydroxybenzoate dehydrogenase, EC 1.3.1.28
   2,3-Dihydro-2,3-dihydroxybenzoate + NAD+ <=> 2,3-Dihydroxybenzoate + H+ + NADH  (cytoplasm)
   Genes: BN18_RS09590

Nicotine degradation
1. 2,6-dihydroxypseudooxynicotine hydrolase
   2,6-Dihydroxypseudooxynicotine + H2O <=> 2,6-Dihydroxypyridine + 4-Methylaminobutyrate + H+  (cytoplasm)
   Genes: BN18_RS09625
2. 2,3-Dimethylmalate pyruvate-lyase
   2,3-Dimethylmalate <=> Propionate + Pyruvate  (cytoplasm)
   Genes: WP_002913098.1

Diterpenoid biosynthesis
1. (Gibberellin-9),2-oxoglutarate:oxygen oxidoreductase (3beta-hydroxylating)
   2-Oxoglutarate + Gibberellin A9 + O2 <=> CO2 + Gibberellin A4 + Succinate  (cytoplasm)
   Genes: WP_002890197.1
2. (Gibberellin-20),2-oxoglutarate:oxygen oxidoreductase (3beta-hydroxylating)
   2-Oxoglutarate + Gibberellin 20 + O2 => CO2 + Gibberellin 1 + Succinate  (cytoplasm)
   Genes: WP_002890197.1

Heparan sulfate degradation
1. B-galactosidase (Lactulose)
   H2O + Lactulose => D-Fructose + D-Galactose  (cytoplasm)
   Genes: 1185418.3.1388_16.peg or 1185418.3.3649_12.peg or 1185418.3.4416_12.peg

tRNA Charging
1. glutamyl-tRNA reductase, EC 1.2.1.70
   L-Glutamyl-tRNA(Glu) + H+ + NADPH => L-Glutamate 1-semialdehyde + NADP+ + tRNA (Glu)  (cytoplasm)
   Genes: BN18_RS18800 or WP_002910404.1
2. Glutamyl-tRNA synthetase, EC 6.1.1.17
   ATP + L-glutamate + tRNA (Glu) => AMP + L-Glutamyl-tRNA(Glu) + Diphosphate  (cytoplasm)
   Genes: BN18_RS11635

Xylene degradation
1. 2-Hydroxy-6-oxo-7-methylocta-2,4-dienoate acylhydrolase
   2-Hydroxy-6-oxo-7-methylocta-2,4-dienoate + H2O <=> H+ + Isobutyrate, 2-Methylpropanoate + 2-Oxopent-4-enoate  (cytoplasm)
   Genes: BN18_RS09625
2. 2-hydroxymuconic semi-aldehyde (m-xylene)
   Acetate + H+ + 2-Oxopent-4-enoate <=> 2-Hydroxy-6-oxo-hept-2,4-dienoate + H2O  (cytoplasm)
   Genes: BN18_RS09625

Glycosphingolipid metabolism
1. Beta-Galactosidase, EC 3.2.1.23
   gibberellin A1(1-) + H2O => GA2 + D-Galactose  (cytoplasm)
   Genes: BN18_RS04340 or BN18_RS18195 or BN18_RS07860 or WP_002892001.1

Arachidonic acid metabolism
1. Glutathione Peroxidase, EC 1.11.1.9
   5(S)-HPETE(1-) + 2 Reduced glutathione => 5(S)-HETE + Oxidized glutathione + H2O  (cytoplasm)
   Genes: BN18_RS12040 or WP_002901230.1 or WP_002909084.1

Histone phosphorylation
1. [Protein]-L-serine epimerase
   Protein serine <=> [Protein]-D-serine  (cytoplasm)
   Genes: WP_002883026.1 or BN18_RS02815
2. ATP:protein-L-histidine N(pi)-phosphotransferase
   ATP + Protein histidine => ADP + H+ + Protein N-pros-phosphohistidine  (cytoplasm)
   Genes: WP_002913195.1 or BN18_RS22550 or BN18_RS08025

Limonene and pinene degradation
1. cis-2-Methyl-5-isopropylhexa-2,5-dienal dehydrogenase
   cis-2-Methyl-5-isopropylhexa-2,5-dienal + H2O + NAD+ <=> cis-2-Methyl-5-isopropylhexa-2,5-dienoic acid + 2 H+ + NADH  (cytoplasm)
   Genes: WP_002913227.1 or WP_002920570.1 or WP_002905425.1 or BN18_RS05170 or BN18_RS19885
2. trans-2-Methyl-5-isopropylhexa-2,5-dienal dehydrogenase
   H2O + NAD+ + trans-2-Methyl-5-isopropylhexa-2,5-dienal <=> 2 H+ + NADH + trans-2-Methyl-5-isopropylhexa-2,5-dienoic acid  (cytoplasm)
   Genes: BN18_RS05170 or WP_002905425.1 or WP_002920570.1 or WP_002913227.1 or BN18_RS19885

D-Arginine and D-ornithine metabolism
1. Ornithine racemase
   Ornithine <=> D-ornithinium(1+)  (cytoplasm)
   Genes: BN18_RS11760 or BN18_RS08880

Oxalate metabolism
1. Oxalate:CoA ligase (AMP-forming), EC 6.2.1.8
   ATP + CoA + H+ + oxalate(2-) <=> AMP + oxalyl-CoA + Diphosphate  (cytoplasm)
   Genes: BN18_RS14730
2. Succinyl-CoA:oxalate CoA-transferase
   H+ + oxalate(2-) + Succinyl-CoA <=> oxalyl-CoA + Succinate  (cytoplasm)
   Genes: WP_032457981.1

CoA catabolism
1. (R)-Pantetheine Amidohydrolase, EC 3.5.1.92
   H2O + pantetheine => cysteaminium + (R)-Pantothenate  (cytoplasm)
   Genes: BN18_RS23545 or WP_002901538.1 or WP_002903056.1 or BN18_RS05565
2. ATP:Pantothenate 4-Phosphotransferase, EC 2.7.1.33
   N-[(R)-pantothenoyl]-L-cysteinate + ATP <=> N-((R)-4-Phosphopantothenoyl)-L-cysteine + ADP + H+  (cytoplasm)
   Genes: BN18_RS04740

Lipoate metabolism
1. RE1944, EC 2.3.1.65
   ATP + Lipoate <=> lipoyl-AMP(1-) + Diphosphate  (cytoplasm)
   Genes: BN18_RS01975 or BN18_RS01970

Phosphatidylinositol phosphate metabolism
1. RE3270C
   H2O + 1-phosphatidyl-1D-myo-inositol 3-phosphate(3-) <=> 1-phosphatidyl-1D-myo-inositol(1-) + phosphate  (cytoplasm)
   Genes: WP_004140335.1

Carbon fixation in photosynthetic organisms
1. Sedoheptulose 1,7-bisphosphate 1-phosphohydrolase
   H2O + Sedoheptulose 1,7-bisphosphate => phosphate + Sedoheptulose 7-phosphate  (cytoplasm)
   Genes: BN18_RS14760

Isoquinoline alkaloid biosynthesis
1. S-Adenosyl-L-methionine:unsaturated-phospholipid methyltransferase
   S-Adenosyl-L-methionine + Phospholipid olefinic fatty acid <=> S-Adenosyl-L-homocysteine + H+ + Phospholipid methylene fatty acid  (cytoplasm)
   Genes: BN18_RS08935

Bile acid synthesis
1. Alcohol Dehydrogenase Bile Acid Biosynthesis
   NAD+ + 5beta-cholestane-3alpha,7alpha,26-triol <=> H+ + NADH + 3alpha,7alpha-dihydroxy-5beta-cholestan-26-al  (cytoplasm)
   Genes: WP_032457613.1 or WP_004151164.1 or BN18_RS11885 or BN18_RS00010 or BN18_RS26360 or WP_002904422.1 or WP_002901714.1 or WP_002886990.1 or BN18_RS04760 or BN18_RS18030 or WP_002901258.1